One subsystem of SRR9275463.asm1 (Gibbons-Lab/2021_microbiome_course_data), a genome-scale metabolic model of an organism or community that the file does not name: 40 reactions and 24 genes.
The model file names no subsystems; reactions are grouped by the subsystem or pathway that their identifiers have in BiGG, VMH, KEGG or MetaCyc, so a group may be only a fragment of its pathway.

1. 2-Acetolactate methylmutase
   (S)-2-Acetolactate → 2-Oxo-3-hydroxyisovalerate  (cytosol)
   Genes: k141_69_139

2. (R)-2,3-Dihydroxy-3-methylbutanoate:NADP+ oxidoreductase
   (R)-2,3-Dihydroxy-3-methylbutanoate + Nicotinamide adenine dinucleotide phosphate ⇌ 2-Oxo-3-hydroxyisovalerate + H+ + Nicotinamide adenine dinucleotide phosphate - reduced  (cytosol)
   Genes: k141_69_139

3. 2 methylbutanal dehydrogenase acid forming
   2 methylbutyraldehyde + H2O + Nicotinamide adenine dinucleotide ⇌ 2 methyl butanoic acid + 2 H+ + Nicotinamide adenine dinucleotide - reduced  (cytosol)

4. Acetolactate synthase, EC 2.2.1.6
   (S)-2-Acetolactate + Thiamine diphosphate ⇌ Hydroxy ethyl Thiamin diphosphate + Pyruvate  (cytosol)
   Genes: k141_35_55

5. O3-Acetyl-L-serine acetate-lyase (adding hydrogen sulfide)
   O-Acetyl-L-serine + Reduced thioredoxin + Thiosulfate → Acetate + L-Cysteine + Sulfite + Oxidized thioredoxin + H+  (cytosol)
   Genes: k141_30_12

6. Aspartate transaminase
   2-Oxoglutarate + L-Cysteine → L-Glutamate + Mercaptopyruvate  (cytosol)
   Genes: k141_20_5

7. Aminopeptidase
   Ala L glu L + H2O ⇌ L-Alanine + L-Glutamate  (cytosol)
   Genes: k141_2_62

8. L-alanine dehydrogenase, EC 1.4.1.1
   L-Alanine + H2O + Nicotinamide adenine dinucleotide → H+ + Nicotinamide adenine dinucleotide - reduced + Ammonium + Pyruvate  (cytosol)
   Genes: k141_63_48

9. Aminopeptidase
   Ala L asp L + H2O ⇌ L-Alanine + L-Aspartate  (cytosol)
   Genes: k141_2_62

10. Aminopeptidase
   H2O + H+ + Met L ala L C8H16N2O3S ⇌ L-Alanine + L-Methionine  (cytosol)
   Genes: k141_2_62

11. Aminopeptidase
   Gly asp L + H2O ⇌ L-Aspartate + Glycine  (cytosol)
   Genes: k141_2_62

12. Argininosuccinate synthase, reversible
   L-Aspartate + ATP + L-Citrulline → AMP + N(omega)-(L-Arginino)succinate + Diphosphate + H+  (cytosol)
   Genes: k141_42_80

13. Aminopeptidase
   Gly asn L + H2O ⇌ L-Asparagine + Glycine  (cytosol)
   Genes: k141_2_62

14. Aminopeptidase
   Gly glu L + H2O ⇌ L-Glutamate + Glycine  (cytosol)
   Genes: k141_2_62

15. Ornithine transacetylase, EC 2.3.1.35
   N2-Acetyl-L-ornithine + L-Glutamate ⇌ N-Acetyl-L-glutamate + Ornithine  (cytosol)
   Genes: k141_42_85

16. Ornithine carbamoyltransferase
   Carbamoyl phosphate + Ornithine ⇌ L-Citrulline + H+ + Phosphate  (cytosol)
   Genes: k141_42_82

17. Aminopeptidase
   Gly pro L C7H12N2O3 + H2O → Glycine + H+ + L-Proline  (cytosol)
   Genes: k141_2_62

18. Aminopeptidase
   H2O + Proline-histidine-glutamine tripeptide → L-Glutamate + L-Histidine + L-Proline  (cytosol)
   Genes: k141_2_62

19. Aminopeptidase
   H2O + Serine-glutamine-glycine tripeptide → L-Glutamate + Glycine + L-Serine  (cytosol)
   Genes: k141_2_62

20. Carbamoyl-phosphate synthase (glutamine-hydrolysing)
   2 ATP + L-Glutamine + H2O + Bicarbonate → 2 ADP + Carbamoyl phosphate + L-Glutamate + 2 H+ + Phosphate  (cytosol)
   Genes: k141_77_59 and k141_77_60

21. Chorismate synthase
   5-O-(1-Carboxyvinyl)-3-phosphoshikimate → Chorismate + Phosphate  (cytosol)
   Genes: k141_63_26

22. Cystathionine gamma-lyase
   O-Acetyl-L-serine + L-Homocysteine → Acetate + L-Cystathionine + H+  (cytosol)
   Genes: k141_30_11

23. 3-dehydroquinate synthase
   2-Dehydro-3-deoxy-D-arabino-heptonate 7-phosphate → 3-Dehydroquinate + Phosphate  (cytosol)
   Genes: k141_63_27

24. Homoserine kinase
   ATP + L-Homoserine → ADP + O-Phospho-L-homoserine + H+  (cytosol)
   Genes: k141_20_18

25. 3-isopropylmalate dehydrogenase
   3-Carboxy-2-hydroxy-4-methylpentanoate + Nicotinamide adenine dinucleotide → (2S)-2-isopropyl-3-oxosuccinate + H+ + Nicotinamide adenine dinucleotide - reduced  (cytosol)
   Genes: k141_67_51

26. (2S)-2-isopropyl-3-oxosuccinate decarboxylation (spontaneous)
   (2S)-2-isopropyl-3-oxosuccinate + H+ → 4-Methyl-2-oxopentanoate + CO2  (cytosol)

27. L-Histidinol NAD oxidoreductase
   L-Histidinol + Nicotinamide adenine dinucleotide → H+ + L-Histidinal + Nicotinamide adenine dinucleotide - reduced  (cytosol)
   Genes: k141_2_4

28. L-Histidinal NAD oxidoreductase
   H2O + L-Histidinal + Nicotinamide adenine dinucleotide → 2 H+ + L-Histidine + Nicotinamide adenine dinucleotide - reduced  (cytosol)
   Genes: k141_2_4

29. 5-methyltetrahydropteroyltriglutamate methyltransferase
   S-Adenosyl-L-homocysteine + H+ + 5 Methyltetrahydropteroyltri L glutamate C25H36N8O12 ⇌ S-Adenosyl-L-methionine + Tetrahydropteroyltri L glutamate C24H34N8O12  (cytosol)
   Genes: k141_54_184

30. Pyridoxal-5-phosphate synthase
   Glyceraldehyde 3-phosphate + L-Glutamine + Alpha-D-Ribose 5-phosphate → L-Glutamate + 3 H2O + H+ + Phosphate + Pyridoxal 5'-phosphate  (cytosol)
   Genes: k141_42_165 and k141_42_166

31. Pyridoxal-5-phosphate synthase
   Glyceraldehyde 3-phosphate + L-Glutamine + D-Ribulose 5-phosphate → L-Glutamate + 3 H2O + H+ + Phosphate + Pyridoxal 5'-phosphate  (cytosol)
   Genes: k141_42_166

32. Phosphoribosyl-ATP pyrophosphatase
   H2O + 1-(5-Phosphoribosyl)-ATP → Diphosphate + 1-(5-Phosphoribosyl)-AMP + H+  (cytosol)
   Genes: k141_54_48

33. 2 oxobutanoyl coa phosphotransacetylation
   2-Methylbutanoyl-CoA + Phosphate → 2 methylbutanoyl p + Coenzyme A  (cytosol)
   Genes: k141_19_13

34. 2 methylbutanoyl p acyl kinase
   2 methylbutanoyl p + ADP → 2 methyl butanoic acid + ATP  (cytosol)
   Genes: k141_19_14

35. Isovaleryl coa phosphotransacetylation
   Isovaleryl-CoA + Phosphate → Coenzyme A + Isovaleryl phosphate  (cytosol)
   Genes: k141_19_13

36. Isovaleryl p acyl kinase
   ADP + Isovaleryl phosphate → 3 methylbutanoic acid + ATP  (cytosol)
   Genes: k141_19_14

37. Isobutyryl phosphotransacetylase
   Isobutyryl-CoA + Phosphate → Coenzyme A + Isobutyryl phosphate  (cytosol)
   Genes: k141_19_13

38. Isobutyryl p acyl kinase
   ADP + Isobutyryl phosphate → 2 methylpropanoic acid + ATP  (cytosol)
   Genes: k141_19_14

39. 2 methylpropanoic acid transport H symport
   2 methylpropanoic acid [cytosol] + H+ [cytosol] ⇌ 2 methylpropanoic acid [extracellular space] + H+ [extracellular space]

40. Phospho-threonine phosphatase
   H2O + L-Threonine O-3-phosphate ⇌ Phosphate + L-Threonine  (cytosol)
   Genes: k141_69_91

Genes: k141_69_139, k141_19_14, k141_35_55, k141_30_12, k141_63_48, k141_2_62, k141_42_80, k141_20_5, k141_77_59, k141_77_60, k141_63_26, k141_30_11, k141_63_27, k141_20_18, k141_67_51, k141_2_4, k141_54_184, k141_42_82, k141_42_85, k141_42_165, k141_42_166, k141_54_48, k141_19_13, k141_69_91

Subsystem: Amino Acid Metabolism